Biosynthesis of amino acids - Neisseria cinerea
KEGG pathway ncz01230
Organism: Neisseria cinerea (Prokaryotes > Bacteria > Betaproteobacteria > Neisseria)
Projected from a reference pathway through KEGG orthologs, so not all of it need apply to this organism.
Class: Pathway map

## Valine/isoleucine biosynthesis, pyruvate => valine / 2-oxobutanoate => isoleucine (module M00019, complete in this genome)
Step 1: Pyruvate => (S)-2-Acetolactate. (S)-2-Acetolactate + CO2 <=> 2 Pyruvate (R00226, EC 2.2.1.6). Catalysed by acetolactate synthase I/II/III large subunit: ilvI (NCTC10294_01042); acetolactate synthase I/III small subunit: ilvH (NCTC10294_01041).
Step 2: (S)-2-Acetolactate <=> 3-Hydroxy-3-methyl-2-oxobutanoic acid (R05071, EC 1.1.1.86). Catalysed by ketol-acid reductoisomerase: ilvC (NCTC10294_01039).
Step 3: 3-Hydroxy-3-methyl-2-oxobutanoic acid => (R)-2,3-Dihydroxy-3-methylbutanoate. (R)-2,3-Dihydroxy-3-methylbutanoate + NADP+ <=> 3-Hydroxy-3-methyl-2-oxobutanoic acid + NADPH + H+ (R04440, EC 1.1.1.86). Catalysed by ketol-acid reductoisomerase: ilvC.
  Alternative to steps 2-3: (S)-2-Acetolactate => (R)-2,3-Dihydroxy-3-methylbutanoate. (R)-2,3-Dihydroxy-3-methylbutanoate + NADP+ <=> (S)-2-Acetolactate + NADPH + H+ (R04439, EC 1.1.1.86). Catalysed by ketol-acid reductoisomerase: ilvC.
Step 4: (R)-2,3-Dihydroxy-3-methylbutanoate => 3-Methyl-2-oxobutanoic acid. (R)-2,3-Dihydroxy-3-methylbutanoate <=> 3-Methyl-2-oxobutanoic acid + H2O (R04441, EC 4.2.1.9). Catalysed by dihydroxy-acid dehydratase: ilvD_1 (NCTC10294_00744).
Step 5: 3-Methyl-2-oxobutanoic acid <=> L-Valine. L-Valine + 2-Oxoglutarate <=> 3-Methyl-2-oxobutanoic acid + L-Glutamate (R01214, EC 2.6.1.42). Catalysed by branched-chain amino acid aminotransferase: ilvE (NCTC10294_00051).
Step 6: New starting compound: 2-Oxobutanoate => (S)-2-Aceto-2-hydroxybutanoate. Pyruvate + 2-Oxobutanoate <=> (S)-2-Aceto-2-hydroxybutanoate + CO2 (R08648, EC 2.2.1.6). Catalysed by acetolactate synthase I/II/III large subunit: ilvI; acetolactate synthase I/III small subunit: ilvH.
Step 7: (S)-2-Aceto-2-hydroxybutanoate <=> (R)-3-Hydroxy-3-methyl-2-oxopentanoate (R05069, EC 1.1.1.86). Catalysed by ketol-acid reductoisomerase: ilvC.
Step 8: (R)-3-Hydroxy-3-methyl-2-oxopentanoate => (R)-2,3-Dihydroxy-3-methylpentanoate. (R)-2,3-Dihydroxy-3-methylpentanoate + NADP+ <=> (R)-3-Hydroxy-3-methyl-2-oxopentanoate + NADPH + H+ (R05068, EC 1.1.1.86). Catalysed by ketol-acid reductoisomerase: ilvC.
Step 9: (R)-2,3-Dihydroxy-3-methylpentanoate => (S)-3-Methyl-2-oxopentanoic acid. (R)-2,3-Dihydroxy-3-methylpentanoate <=> (S)-3-Methyl-2-oxopentanoic acid + H2O (R05070, EC 4.2.1.9). Catalysed by dihydroxy-acid dehydratase: ilvD_1.
Step 10: (S)-3-Methyl-2-oxopentanoic acid <=> L-Isoleucine. L-Isoleucine + 2-Oxoglutarate <=> (S)-3-Methyl-2-oxopentanoic acid + L-Glutamate (R02199, EC 2.6.1.42). Catalysed by branched-chain amino acid aminotransferase: ilvE.

## Lysine biosynthesis, succinyl-DAP pathway, aspartate => lysine (module M00016, complete in this genome)
Step 1: L-Aspartate => 4-Phospho-L-aspartate. ATP + L-Aspartate <=> ADP + 4-Phospho-L-aspartate (R00480, EC 2.7.2.4). Catalysed by aspartate kinase: lysC (NCTC10294_00978).
Step 2: 4-Phospho-L-aspartate => L-Aspartate 4-semialdehyde. L-Aspartate 4-semialdehyde + Orthophosphate + NADP+ <=> 4-Phospho-L-aspartate + NADPH + H+ (R02291, EC 1.2.1.11). Catalysed by aspartate-semialdehyde dehydrogenase: asd (NCTC10294_01405).
Step 3: L-Aspartate 4-semialdehyde => (2S,4S)-4-Hydroxy-2,3,4,5-tetrahydrodipicolinate. L-Aspartate 4-semialdehyde + Pyruvate <=> (2S,4S)-4-Hydroxy-2,3,4,5-tetrahydrodipicolinate + H2O (R10147, EC 4.3.3.7). Catalysed by 4-hydroxy-tetrahydrodipicolinate synthase: dapA (NCTC10294_00886).
Step 4: (2S,4S)-4-Hydroxy-2,3,4,5-tetrahydrodipicolinate => 2,3,4,5-Tetrahydrodipicolinate. 2,3,4,5-Tetrahydrodipicolinate + NAD+ + H2O <=> (2S,4S)-4-Hydroxy-2,3,4,5-tetrahydrodipicolinate + NADH + H+ (R04198, EC 1.17.1.8). Catalysed by 4-hydroxy-tetrahydrodipicolinate reductase: dapB (NCTC10294_01718). Alternatively: 2,3,4,5-Tetrahydrodipicolinate + NADP+ + H2O <=> (2S,4S)-4-Hydroxy-2,3,4,5-tetrahydrodipicolinate + NADPH + H+ (R04199, EC 1.17.1.8). Catalysed by 4-hydroxy-tetrahydrodipicolinate reductase: dapB.
Step 5: 2,3,4,5-Tetrahydrodipicolinate => N-Succinyl-2-L-amino-6-oxoheptanedioate. Succinyl-CoA + 2,3,4,5-Tetrahydrodipicolinate + H2O <=> CoA + N-Succinyl-2-L-amino-6-oxoheptanedioate (R04365, EC 2.3.1.117). Catalysed by 2,3,4,5-tetrahydropyridine-2,6-dicarboxylate N-succinyltransferase: dapD (NCTC10294_00048).
Step 6: N-Succinyl-2-L-amino-6-oxoheptanedioate => N-Succinyl-LL-2,6-diaminoheptanedioate. N-Succinyl-LL-2,6-diaminoheptanedioate + 2-Oxoglutarate <=> N-Succinyl-2-L-amino-6-oxoheptanedioate + L-Glutamate (R04475, EC 2.6.1.17). Catalysed by N-succinyldiaminopimelate aminotransferase: dapL (NCTC10294_00897).
Step 7: N-Succinyl-LL-2,6-diaminoheptanedioate => LL-2,6-Diaminoheptanedioate. N-Succinyl-LL-2,6-diaminoheptanedioate + H2O <=> Succinate + LL-2,6-Diaminoheptanedioate (R02734, EC 3.5.1.18). Catalysed by succinyl-diaminopimelate desuccinylase: dapE (NCTC10294_01006).
Step 8: LL-2,6-Diaminoheptanedioate <=> meso-2,6-Diaminoheptanedioate (R02735, EC 5.1.1.7). Catalysed by diaminopimelate epimerase: dapF (NCTC10294_00401).
Step 9: meso-2,6-Diaminoheptanedioate => L-Lysine. meso-2,6-Diaminoheptanedioate <=> L-Lysine + CO2 (R00451, EC 4.1.1.20). Catalysed by diaminopimelate decarboxylase: lysA (NCTC10294_01440).

## Shikimate pathway, phosphoenolpyruvate + erythrose-4P => chorismate (module M00022, complete in this genome)
Step 1: Phosphoenolpyruvate + D-Erythrose 4-phosphate => 2-Dehydro-3-deoxy-D-arabino-heptonate 7-phosphate. Phosphoenolpyruvate + D-Erythrose 4-phosphate + H2O <=> 2-Dehydro-3-deoxy-D-arabino-heptonate 7-phosphate + Orthophosphate (R01826, EC 2.5.1.54). Catalysed by 3-deoxy-7-phosphoheptulonate synthase: aroG (NCTC10294_01333).
Step 2: 2-Dehydro-3-deoxy-D-arabino-heptonate 7-phosphate => 3-Dehydroquinate. 2-Dehydro-3-deoxy-D-arabino-heptonate 7-phosphate <=> 3-Dehydroquinate + Orthophosphate (R03083, EC 4.2.3.4). Catalysed by 3-dehydroquinate synthase: aroB (NCTC10294_00144).
Step 3: 3-Dehydroquinate => 3-Dehydroshikimate. 3-Dehydroquinate <=> 3-Dehydroshikimate + H2O (R03084, EC 4.2.1.10). Catalysed by 3-dehydroquinate dehydratase I: aroD (NCTC10294_00489).
Step 4: 3-Dehydroshikimate => Shikimate. Shikimate + NADP+ <=> 3-Dehydroshikimate + NADPH + H+ (R02413, EC 1.1.1.25). Catalysed by shikimate dehydrogenase: aroE (NCTC10294_00073).
Step 5: Shikimate => Shikimate 3-phosphate. ATP + Shikimate <=> ADP + Shikimate 3-phosphate (R02412, EC 2.7.1.71). Catalysed by shikimate kinase: aroK (NCTC10294_00145).
Step 6: Shikimate 3-phosphate => 5-O-(1-Carboxyvinyl)-3-phosphoshikimate. Phosphoenolpyruvate + Shikimate 3-phosphate <=> Orthophosphate + 5-O-(1-Carboxyvinyl)-3-phosphoshikimate (R03460, EC 2.5.1.19). Catalysed by 3-phosphoshikimate 1-carboxyvinyltransferase: aroA (NCTC10294_00499).
Step 7: 5-O-(1-Carboxyvinyl)-3-phosphoshikimate => Chorismate. 5-O-(1-Carboxyvinyl)-3-phosphoshikimate <=> Chorismate + Orthophosphate (R01714, EC 4.2.3.5). Catalysed by chorismate synthase: aroC (NCTC10294_01144).

## Tryptophan biosynthesis, chorismate => tryptophan (module M00023, complete in this genome)
Step 1: Chorismate => Anthranilate. Chorismate + Ammonia <=> Anthranilate + Pyruvate + H2O (R00985, EC 4.1.3.27). Catalysed by anthranilate synthase component I: trpE (NCTC10294_00790); anthranilate synthase component II: pabA (NCTC10294_00849). Alternatively: Chorismate + L-Glutamine <=> Anthranilate + Pyruvate + L-Glutamate (R00986, EC 4.1.3.27). Catalysed by anthranilate synthase component I: trpE; anthranilate synthase component II: pabA.
Step 2: Anthranilate => N-(5-Phospho-D-ribosyl)anthranilate. N-(5-Phospho-D-ribosyl)anthranilate + Diphosphate <=> Anthranilate + 5-Phospho-alpha-D-ribose 1-diphosphate (R01073, EC 2.4.2.18). Catalysed by anthranilate phosphoribosyltransferase: trpD (NCTC10294_00848).
Step 3: N-(5-Phospho-D-ribosyl)anthranilate <=> 1-(2-Carboxyphenylamino)-1-deoxy-D-ribulose 5-phosphate (R03509, EC 5.3.1.24). Catalysed by phosphoribosylanthranilate isomerase: trpF (NCTC10294_00328).
Step 4: 1-(2-Carboxyphenylamino)-1-deoxy-D-ribulose 5-phosphate => Indoleglycerol phosphate. 1-(2-Carboxyphenylamino)-1-deoxy-D-ribulose 5-phosphate <=> Indoleglycerol phosphate + CO2 + H2O (R03508, EC 4.1.1.48). Catalysed by indole-3-glycerol phosphate synthase: trpC (NCTC10294_01502).
Step 5: Indoleglycerol phosphate => L-Tryptophan. L-Serine + Indoleglycerol phosphate <=> L-Tryptophan + D-Glyceraldehyde 3-phosphate + H2O (R02722, EC 4.2.1.20). Catalysed by tryptophan synthase alpha chain: trpA (NCTC10294_00311); tryptophan synthase beta chain: trpB (NCTC10294_00343).

## Threonine biosynthesis, aspartate => homoserine => threonine (module M00018, complete in this genome)
Step 1: L-Aspartate => 4-Phospho-L-aspartate. Reaction R00480 (lysC), as in step 1 of module M00016.
Step 2: 4-Phospho-L-aspartate => L-Aspartate 4-semialdehyde. Reaction R02291 (asd), as in step 2 of module M00016.
Step 3: L-Aspartate 4-semialdehyde => L-Homoserine. L-Homoserine + NAD+ <=> L-Aspartate 4-semialdehyde + NADH + H+ (R01773, EC 1.1.1.3). Catalysed by homoserine dehydrogenase: hom (NCTC10294_00715). Alternatively: L-Homoserine + NADP+ <=> L-Aspartate 4-semialdehyde + NADPH + H+ (R01775, EC 1.1.1.3). Catalysed by homoserine dehydrogenase: hom.
Step 4: L-Homoserine => O-Phospho-L-homoserine. ATP + L-Homoserine <=> ADP + O-Phospho-L-homoserine (R01771, EC 2.7.1.39). Catalysed by homoserine kinase type II: thrB (NCTC10294_01350).
Step 5: O-Phospho-L-homoserine => L-Threonine. O-Phospho-L-homoserine + H2O <=> L-Threonine + Orthophosphate (R01466, EC 4.2.3.1). Catalysed by threonine synthase: thrC (NCTC10294_00679).

## Pentose phosphate pathway, non-oxidative phase, fructose-6P => ribose-5P (module M00007, complete in this genome)
Step 1: D-Fructose 6-phosphate + D-Glyceraldehyde 3-phosphate <=> D-Erythrose 4-phosphate + D-Xylulose 5-phosphate (R01067, EC 2.2.1.1). Catalysed by transketolase: tktA (NCTC10294_00477).
Step 2: D-Erythrose 4-phosphate + D-Fructose 6-phosphate <=> Sedoheptulose 7-phosphate + D-Glyceraldehyde 3-phosphate. Sedoheptulose 7-phosphate + D-Glyceraldehyde 3-phosphate <=> D-Erythrose 4-phosphate + D-Fructose 6-phosphate (R08575, EC 2.2.1.2). Catalysed by transaldolase: tal (NCTC10294_00065).
Step 3: Sedoheptulose 7-phosphate + D-Glyceraldehyde 3-phosphate <=> D-Ribose 5-phosphate + D-Xylulose 5-phosphate (R01641, EC 2.2.1.1). Catalysed by transketolase: tktA.
Step 4: D-Xylulose 5-phosphate <=> D-Ribulose 5-phosphate. D-Ribulose 5-phosphate <=> D-Xylulose 5-phosphate (R01529, EC 5.1.3.1). Catalysed by ribulose-phosphate 3-epimerase: rpe (NCTC10294_00699).
Step 5: D-Ribulose 5-phosphate <=> D-Ribose 5-phosphate. D-Ribose 5-phosphate <=> D-Ribulose 5-phosphate (R01056, EC 5.3.1.6). Catalysed by ribose 5-phosphate isomerase A: rpiA (NCTC10294_00988).

## Phenylalanine biosynthesis, chorismate => phenylpyruvate => phenylalanine (module M00024, complete in this genome)
Step 1: Chorismate <=> Prephenate (R01715, EC 5.4.99.5). Catalysed by chorismate mutase / prephenate dehydratase: pheA (NCTC10294_01251).
Step 2: Prephenate => Phenylpyruvate. Prephenate <=> Phenylpyruvate + H2O + CO2 (R01373, EC 4.2.1.51). Catalysed by chorismate mutase / prephenate dehydratase: pheA.
Step 3: Phenylpyruvate => L-Phenylalanine. L-Phenylalanine + 2-Oxoglutarate <=> Phenylpyruvate + L-Glutamate (R00694, EC 2.6.1.1, 2.6.1.57). Catalysed by aspartate aminotransferase: aspC (NCTC10294_00190); aromatic-amino-acid transaminase: tyrB (NCTC10294_01142).

## Tyrosine biosynthesis, chorismate => HPP => tyrosine (module M00025, complete in this genome)
Step 1: Chorismate => Prephenate. Reaction R01715 (pheA), as in step 1 of module M00024.
Step 2: Prephenate => 3-(4-Hydroxyphenyl)pyruvate. Prephenate + NAD+ <=> 3-(4-Hydroxyphenyl)pyruvate + CO2 + NADH + H+ (R01728, EC 1.3.1.12). Catalysed by prephenate dehydrogenase: tyrC (NCTC10294_01255).
Step 3: 3-(4-Hydroxyphenyl)pyruvate => L-Tyrosine. L-Tyrosine + 2-Oxoglutarate <=> 3-(4-Hydroxyphenyl)pyruvate + L-Glutamate (R00734, EC 2.6.1.1, 2.6.1.57). Catalysed by aspartate aminotransferase: aspC; aromatic-amino-acid transaminase: tyrB.

## Citrate cycle, first carbon oxidation, oxaloacetate => 2-oxoglutarate (module M00010, complete in this genome)
Step 1: Oxaloacetate + Acetyl-CoA => Citrate. Citrate + CoA <=> Acetyl-CoA + H2O + Oxaloacetate (R00351, EC 2.3.3.1). Catalysed by citrate synthase: gltA (NCTC10294_00861).
Step 2: Citrate => Isocitrate. Citrate <=> cis-Aconitate + H2O (R01325, EC 4.2.1.3). Catalysed by aconitate hydratase 2 / 2-methylisocitrate dehydratase: acnB (NCTC10294_01037). Then: Isocitrate <=> cis-Aconitate + H2O (R01900, EC 4.2.1.3). Catalysed by aconitate hydratase 2 / 2-methylisocitrate dehydratase: acnB. Alternatively: Citrate <=> Isocitrate (R01324, EC 4.2.1.3). Catalysed by aconitate hydratase 2 / 2-methylisocitrate dehydratase: acnB.
Step 3: Isocitrate => 2-Oxoglutarate. Isocitrate + NADP+ <=> Oxalosuccinate + NADPH + H+ (R01899, EC 1.1.1.42). Catalysed by isocitrate dehydrogenase: icd (NCTC10294_00892). Then: Oxalosuccinate <=> 2-Oxoglutarate + CO2 (R00268, EC 1.1.1.42). Catalysed by isocitrate dehydrogenase: icd. Alternatively: Isocitrate + NADP+ <=> 2-Oxoglutarate + CO2 + NADPH + H+ (R00267, EC 1.1.1.42). Catalysed by isocitrate dehydrogenase: icd.

## Arginine biosynthesis, ornithine => arginine (module M00844, complete in this genome)
Step 1: Carbamoyl phosphate + L-Ornithine => L-Citrulline. Carbamoyl phosphate + L-Ornithine <=> Orthophosphate + L-Citrulline (R01398, EC 2.1.3.3). Catalysed by ornithine carbamoyltransferase: arcB (NCTC10294_01038).
Step 2: L-Citrulline + L-Aspartate => N-(L-Arginino)succinate. ATP + L-Citrulline + L-Aspartate <=> AMP + Diphosphate + N-(L-Arginino)succinate (R01954, EC 6.3.4.5). Catalysed by argininosuccinate synthase: argG (NCTC10294_01535).
Step 3: N-(L-Arginino)succinate => L-Arginine + Fumarate. N-(L-Arginino)succinate <=> Fumarate + L-Arginine (R01086, EC 4.3.2.1). Catalysed by argininosuccinate lyase: argH (NCTC10294_00284).

## Cysteine biosynthesis, serine => cysteine (module M00021, complete in this genome)
Step 1: L-Serine => O-Acetyl-L-serine. L-Serine + Acetyl-CoA <=> O-Acetyl-L-serine + CoA (R00586, EC 2.3.1.30). Catalysed by serine O-acetyltransferase: cysE (NCTC10294_00216).
Step 2: O-Acetyl-L-serine + Hydrogen sulfide => L-Cysteine. O-Acetyl-L-serine + Hydrogen sulfide <=> L-Cysteine + Acetate (R00897, EC 2.5.1.47). Catalysed by cysteine synthase: cysK (NCTC10294_00403).

## Methionine biosynthesis, aspartate => homoserine => methionine (module M00017, partly present)
Step 1: L-Aspartate => 4-Phospho-L-aspartate. Reaction R00480 (lysC), as in step 1 of module M00016.
Step 2: 4-Phospho-L-aspartate => L-Aspartate 4-semialdehyde. Reaction R02291 (asd), as in step 2 of module M00016.
Step 3: L-Aspartate 4-semialdehyde => L-Homoserine. Reaction R01773 (hom), as in step 3 of module M00018. Alternatively: Reaction R01775 (hom), as in step 3 of module M00018.
Step 4: L-Homoserine => O-Succinyl-L-homoserine. Succinyl-CoA + L-Homoserine <=> CoA + O-Succinyl-L-homoserine (R01777, EC 2.3.1.46). Catalysed by homoserine O-acetyltransferase/O-succinyltransferase: metX (NCTC10294_00874).
Step 5: O-Succinyl-L-homoserine => L-Cystathionine. O-Succinyl-L-homoserine + L-Cysteine <=> L-Cystathionine + Succinate (R03260, EC 2.5.1.48). Catalysed by cystathionine gamma-synthase: metC (NCTC10294_00448).
Step 6: From the product of step 3: L-Homoserine => O-Phospho-L-homoserine. Reaction R01771 (thrB), as in step 4 of module M00018.
Step 7: O-Phospho-L-homoserine => L-Cystathionine. Reaction R13363. No gene is listed for this step.
Step 8: L-Cystathionine => L-Homocysteine. Reaction R01286. No gene is listed for this step.
Step 9: L-Homocysteine => L-Methionine. 5-Methyltetrahydropteroyltri-L-glutamate + L-Homocysteine <=> Tetrahydropteroyltri-L-glutamate + L-Methionine (R04405, EC 2.1.1.14). Catalysed by 5-methyltetrahydropteroyltriglutamate--homocysteine methyltransferase: metE (NCTC10294_00869).

## Glycolysis, core module involving three-carbon compounds (module M00002, partly present)
Step 1: Glycerone phosphate <=> D-Glyceraldehyde 3-phosphate. D-Glyceraldehyde 3-phosphate <=> Glycerone phosphate (R01015, EC 5.3.1.1). Catalysed by triosephosphate isomerase (TIM): tpiA (NCTC10294_00025).
Step 2: D-Glyceraldehyde 3-phosphate <=> 3-Phospho-D-glyceroyl phosphate. D-Glyceraldehyde 3-phosphate + Orthophosphate + NAD+ <=> 3-Phospho-D-glyceroyl phosphate + NADH + H+ (R01061, EC 1.2.1.12). Catalysed by glyceraldehyde 3-phosphate dehydrogenase (phosphorylating): gap (NCTC10294_01722).
Step 3: 3-Phospho-D-glyceroyl phosphate <=> 3-Phospho-D-glycerate. ATP + 3-Phospho-D-glycerate <=> ADP + 3-Phospho-D-glyceroyl phosphate (R01512, EC 2.7.2.3). Catalysed by phosphoglycerate kinase: pgk (NCTC10294_01571).
Step 4: 3-Phospho-D-glycerate <=> 2-Phospho-D-glycerate. 2-Phospho-D-glycerate <=> 3-Phospho-D-glycerate (R01518, EC 5.4.2.11). Catalysed by 2,3-bisphosphoglycerate-dependent phosphoglycerate mutase: gpmA (NCTC10294_01080).
Step 5: 2-Phospho-D-glycerate <=> Phosphoenolpyruvate. 2-Phospho-D-glycerate <=> Phosphoenolpyruvate + H2O (R00658, EC 4.2.1.11). Catalysed by enolase 1/2/3: eno (NCTC10294_00801).
Step 6: Phosphoenolpyruvate => Pyruvate. Reaction R00200. No gene is listed for this step.

## Isoleucine biosynthesis, pyruvate => 2-oxobutanoate (module M00535, partly present)
Step 1: Pyruvate => (R)-2-Methylmalate. Reaction R07399. No gene is listed for this step.
Step 2: (R)-2-Methylmalate => 2-Methylmaleate. (R)-2-Methylmalate <=> 2-Methylmaleate + H2O (R03896, EC 4.2.1.35). Catalysed by 3-isopropylmalate/(R)-2-methylmalate dehydratase large subunit: leuC (NCTC10294_00670); 3-isopropylmalate/(R)-2-methylmalate dehydratase small subunit: leuD1 (NCTC10294_00667).
Step 3: 2-Methylmaleate => D-erythro-3-Methylmalate. 2-Methylmaleate + H2O <=> D-erythro-3-Methylmalate (R03898, EC 4.2.1.35). Catalysed by 3-isopropylmalate/(R)-2-methylmalate dehydratase large subunit: leuC; 3-isopropylmalate/(R)-2-methylmalate dehydratase small subunit: leuD1.
Step 4: D-erythro-3-Methylmalate => 2-Oxobutanoate. 2-Oxobutanoate + CO2 + NADH + H+ <=> D-erythro-3-Methylmalate + NAD+ (R00994, EC 1.1.1.85). Catalysed by 3-isopropylmalate dehydrogenase: leuB (NCTC10294_00665).

## Cysteine biosynthesis, methionine => cysteine (module M00609, partly present)
Step 1: L-Methionine => S-Adenosyl-L-methionine. Orthophosphate + Diphosphate + S-Adenosyl-L-methionine <=> ATP + L-Methionine + H2O (R00177, EC 2.5.1.6). Catalysed by S-adenosylmethionine synthetase: metK (NCTC10294_00158).
Step 2: S-Adenosyl-L-methionine => S-Adenosyl-L-homocysteine. Reaction R10404. No gene is listed for this step.
Step 3: S-Adenosyl-L-homocysteine => S-Ribosyl-L-homocysteine. S-Adenosyl-L-homocysteine + H2O <=> S-Ribosyl-L-homocysteine + Adenine (R00194, EC 3.2.2.9). Catalysed by adenosylhomocysteine nucleosidase: mtnN (NCTC10294_00407).
Step 4: S-Ribosyl-L-homocysteine => L-Homocysteine. S-Ribosyl-L-homocysteine <=> (S)-4,5-Dihydroxypentane-2,3-dione + L-Homocysteine (R01291, EC 4.4.1.21). Catalysed by S-ribosylhomocysteine lyase: luxS (NCTC10294_01437).
Step 5: L-Homocysteine => L-Cystathionine. Reaction R10305. No gene is listed for this step.
Step 6: L-Cystathionine => L-Cysteine. Reaction R01001. No gene is listed for this step.

## Serine biosynthesis, glycerate-3P => serine (module M00020, partly present)
Step 1: 3-Phospho-D-glycerate <=> 3-Phosphonooxypyruvate. Reaction R01513. No gene is listed for this step.
Step 2: 3-Phosphonooxypyruvate <=> O-Phospho-L-serine. O-Phospho-L-serine + 2-Oxoglutarate <=> 3-Phosphonooxypyruvate + L-Glutamate (R04173, EC 2.6.1.52). Catalysed by phosphoserine aminotransferase: serC (NCTC10294_01103).
Step 3: O-Phospho-L-serine => L-Serine. O-Phospho-L-serine + H2O <=> L-Serine + Orthophosphate (R00582, EC 3.1.3.3). Catalysed by phosphoserine phosphatase: serB (NCTC10294_01222).

## Further reactions
  L-Threonine => 2-Oxobutanoate. L-Threonine <=> 2-Oxobutanoate + Ammonia (R00996, EC 4.3.1.19). Catalysed by threonine dehydratase: ilvA (NCTC10294_00912).
  D-Fructose 1,6-bisphosphate <=> D-Glyceraldehyde 3-phosphate. D-Fructose 1,6-bisphosphate <=> Glycerone phosphate + D-Glyceraldehyde 3-phosphate (R01068, EC 4.1.2.13). Catalysed by fructose-bisphosphate aldolase, class II: fda (NCTC10294_00011).
  (S)-1-Pyrroline-5-carboxylate => L-Proline. L-Proline + NADP+ <=> (S)-1-Pyrroline-5-carboxylate + NADPH + H+ (R01251, EC 1.5.1.2). Catalysed by pyrroline-5-carboxylate reductase: proC (NCTC10294_01605).
  Prephenate => L-Arogenate. Oxaloacetate + L-Arogenate <=> L-Aspartate + Prephenate (R01731, EC 2.6.1.57). Catalysed by aromatic-amino-acid transaminase: tyrB.
  L-Arogenate => L-Phenylalanine. L-Arogenate <=> L-Phenylalanine + H2O + CO2 (R00691, EC 4.2.1.51). Catalysed by chorismate mutase / prephenate dehydratase: pheA.
  D-Ribose 5-phosphate => 5-Phospho-alpha-D-ribose 1-diphosphate. ATP + D-Ribose 5-phosphate <=> AMP + 5-Phospho-alpha-D-ribose 1-diphosphate (R01049, EC 2.7.6.1). Catalysed by ribose-phosphate pyrophosphokinase: prs (NCTC10294_00916).
  3-Methyl-2-oxobutanoic acid => alpha-Isopropylmalate. alpha-Isopropylmalate + CoA <=> Acetyl-CoA + 3-Methyl-2-oxobutanoic acid + H2O (R01213, EC 2.3.3.13). Catalysed by 2-isopropylmalate synthase: leuA (NCTC10294_00773).
  alpha-Isopropylmalate => (2R,3S)-3-Isopropylmalate. (2R,3S)-3-Isopropylmalate <=> alpha-Isopropylmalate (R10170, EC 4.2.1.33). Catalysed by 3-isopropylmalate/(R)-2-methylmalate dehydratase large subunit: leuC; 3-isopropylmalate/(R)-2-methylmalate dehydratase small subunit: leuD1.
  (2R,3S)-3-Isopropylmalate => 4-Methyl-2-oxopentanoate. (2R,3S)-3-Isopropylmalate + NAD+ <=> 4-Methyl-2-oxopentanoate + CO2 + NADH + H+ (R10052, EC 1.1.1.85). Catalysed by 3-isopropylmalate dehydrogenase: leuB.
  L-Aspartate <=> Oxaloacetate. L-Aspartate + 2-Oxoglutarate <=> Oxaloacetate + L-Glutamate (R00355, EC 2.6.1.1). Catalysed by aspartate aminotransferase: aspC.
  L-Glutamate => L-Glutamine. ATP + L-Glutamate + Ammonia <=> ADP + Orthophosphate + L-Glutamine (R00253, EC 6.3.1.2). Catalysed by glutamine synthetase: glnA (NCTC10294_00075).
  Glycine <=> L-Serine. 5,10-Methylenetetrahydrofolate + Glycine + H2O <=> Tetrahydrofolate + L-Serine (R00945, EC 2.1.2.1). Catalysed by glycine hydroxymethyltransferase: glyA (NCTC10294_00786).
  L-Serine => Pyruvate. L-Serine <=> Pyruvate + Ammonia (R00220, EC 4.3.1.17, 4.3.1.19). Catalysed by L-serine dehydratase: sdaA (NCTC10294_01297); threonine dehydratase: ilvA.
  2-Oxoglutarate <=> L-Glutamate. L-Alanine + 2-Oxoglutarate <=> Pyruvate + L-Glutamate (R00258, EC 2.6.1.2). Catalysed by alanine-synthesizing transaminase: NCTC10294_00960.
  (S)-1-Pyrroline-5-carboxylate => L-Proline. L-Proline + NAD+ <=> (S)-1-Pyrroline-5-carboxylate + NADH + H+ (R01248, EC 1.5.1.2). Catalysed by pyrroline-5-carboxylate reductase: proC.
  O-Phospho-L-serine => L-Cysteine. O-Phospho-L-serine + Hydrogen sulfide <=> L-Cysteine + Orthophosphate (R07274, EC 2.5.1.47). Catalysed by cysteine synthase: cysK.
  L-Leucine <=> 4-Methyl-2-oxopentanoate. L-Leucine + 2-Oxoglutarate <=> 4-Methyl-2-oxopentanoate + L-Glutamate (R01090, EC 2.6.1.42). Catalysed by branched-chain amino acid aminotransferase: ilvE.

## Modules complete in this genome
  Valine/isoleucine biosynthesis, pyruvate => valine / 2-oxobutanoate => isoleucine (M00019)
  Cysteine biosynthesis, serine => cysteine (M00021)
  Shikimate pathway, phosphoenolpyruvate + erythrose-4P => chorismate (M00022)
  Tryptophan biosynthesis, chorismate => tryptophan (M00023)
  Phenylalanine biosynthesis, chorismate => phenylpyruvate => phenylalanine (M00024)
  Tyrosine biosynthesis, chorismate => HPP => tyrosine (M00025)
  Citrate cycle, first carbon oxidation, oxaloacetate => 2-oxoglutarate (M00010)
  PRPP biosynthesis, ribose-5P => PRPP (M00005)
  Pentose phosphate pathway, non-oxidative phase, fructose-6P => ribose-5P (M00007)
  Lysine biosynthesis, succinyl-DAP pathway, aspartate => lysine (M00016)
  Threonine biosynthesis, aspartate => homoserine => threonine (M00018)
  Isoleucine biosynthesis, threonine => 2-oxobutanoate => isoleucine (M00570)
  Leucine biosynthesis, 2-oxoisovalerate => 2-oxoisocaproate (M00432)
  Arginine biosynthesis, ornithine => arginine (M00844)
